Vitamin B6 metabolism in Homo sapiens
Subsystem of model_modified (SysBioChalmers/EnzymeConstrained_humanModels), a genome-scale metabolic model of Homo sapiens. It holds 10 reactions and 7 genes.

- H2O + pyridoxal-phosphate → Pi + pyridoxal in the cytosol. HMR_4064 (EC 3.1.3.74), encoded by SH3BP1 or ENSG00000100101 or PHOSPHO2 or ENSG00000213160 or PDXP. PMID 1322411, 14522954.
- ATP + pyridoxal → ADP + H+ + pyridoxal-phosphate in the cytosol. HMR_4065 (EC 2.7.1.35), encoded by PDXK. PMID 6088736.
- H2O2 + pyridoxal ⇌ O2 + pyridoxine in the cytosol. HMR_4071 (EC 1.1.3.12, 1.4.3.5), encoded by PNPO. PMID 6088736, 9601034.
- ATP + pyridoxine → ADP + H+ + pyridoxine-phosphate in the cytosol. HMR_4066 (EC 2.7.1.35), encoded by PDXK. PMID 6088736.
- O2 + pyridoxine-phosphate → H2O2 + pyridoxal-phosphate in the cytosol. HMR_4067 (EC 1.4.3.5), encoded by PNPO. PMID 6088736, 9601034.
- H2O + pyridoxine-phosphate → Pi + pyridoxine in the cytosol. HMR_8725 (EC 3.1.3.74), encoded by PHOSPHO2 or PDXP.
- ATP + pyridoxamine → ADP + H+ + pyridoxamine-phosphate in the cytosol. HMR_4068 (EC 2.7.1.35), encoded by PDXK. PMID 6088736.
- H2O + O2 + pyridoxamine-phosphate → H+ + H2O2 + NH3 + pyridoxal-phosphate in the cytosol. HMR_4069 (EC 1.4.3.5), encoded by PNPO. PMID 6088736, 9601034.
- H2O + pyridoxamine-phosphate → Pi + pyridoxamine in the cytosol. HMR_8724 (EC 3.1.3.74), encoded by PHOSPHO2 or PDXP.
- H2O + O2 + pyridoxamine → H+ + H2O2 + NH3 + pyridoxal in the cytosol. HMR_4070 (EC 1.4.3.5), encoded by PNPO. PMID 6088736, 9601034.